Cardiolipin Biosynthesis CL(10:0/11:0/i-15:0/i-18:0) (SMP0176329, PW178021)

Organism: Homo sapiens
Category: Metabolic

Summary:
Cardiolipin (CL) is an important component of the inner mitochondrial membrane where it constitutes about 20% of the total lipid composition. It is essential for the optimal function of numerous enzymes that are involved in mitochondrial energy metabolism (Wikipedia). Cardiolipin biosynthesis occurs mainly in the mitochondria, but there also exists an alternative synthesis route for CDP-diacylglycerol that takes place in the endoplasmic reticulum. This second route may supplement this pathway. All membrane-localized enzymes are coloured dark green in the image. First, dihydroxyacetone phosphate (or glycerone phosphate) from glycolysis is used by the cytosolic enzyme glycerol-3-phosphate dehydrogenase [NAD(+)] to synthesize sn-glycerol 3-phosphate. Second, the mitochondrial outer membrane enzyme glycerol-3-phosphate acyltransferase esterifies an acyl-group to the sn-1 position of sn-glycerol 3-phosphate to form 1-acyl-sn-glycerol 3-phosphate (lysophosphatidic acid or LPA). Third, the enzyme 1-acyl-sn-glycerol-3-phosphate acyltransferase converts LPA into phosphatidic acid (PA or 1,2-diacyl-sn-glycerol 3-phosphate) by esterifying an acyl-group to the sn-2 position of the glycerol backbone. PA is then transferred to the inner mitochondrial membrane to continue cardiolipin synthesis. Fourth, magnesium-dependent phosphatidate cytidylyltransferase catalyzes the conversion of PA into CDP-diacylglycerol. Fifth, CDP-diacylglycerol--glycerol-3-phosphate 3-phosphatidyltransferase synthesizes phosphatidylglycerophosphate (PGP). Sixth, phosphatidylglycerophosphatase and protein-tyrosine phosphatase dephosphorylates PGP to form phosphatidylglycerol (PG). Last, cardiolipin synthase catalyzes the synthesis of cardiolipin by transferring a phosphatidyl group from a second CDP-diacylglycerol to PG. It requires a divalent metal cation cofactor.

Reactions among these elements:
1. Dihydroxyacetone phosphate + NADH => Glycerol 3-phosphate + NAD; enzyme: Glycerol-3-phosphate dehydrogenase [NAD(+)], cytoplasmic (GPD1)
2. Decanoyl-CoA + Glycerol 3-phosphate => Coenzyme A + LysoPA(10:0/0:0); enzyme: Glycerol-3-phosphate acyltransferase (GPAM), glycerol-3-phosphate acyltransferase

Proteins:
Glycerol-3-phosphate dehydrogenase [NAD(+)], cytoplasmic (GPD1, P21695); 1-Acyl-sn-glycerol-3-phosphate acyltransferase epsilon (AGPAT5, Q9NUQ2); Phosphatidate cytidylyltransferase 2 (CDS2, O95674); CDP-diacylglycerol--glycerol-3-phosphate 3-phosphatidyltransferase, mitochondrial (PGS1, Q32NB8); Phosphatidylglycerophosphatase and protein-tyrosine phosphatase 1 (PTPMT1, Q8WUK0); Cardiolipin synthase (CRLS1, Q9UJA2); Glycerol-3-phosphate acyltransferase

Genes in the diagram:
GPAM

Metabolites:
CDP-DG(i-15:0/i-18:0); Coenzyme A; Cytidine monophosphate; Cytidine triphosphate; Decanoyl-CoA; Dihydroxyacetone phosphate; Glycerol 3-phosphate; Hydrogen Ion; LysoPA(10:0/0:0); NAD; NADH; PG(16:0/16:0); Phosphate; Pyrophosphate; Undecanoyl-CoA; Water

References:
PMID 16678169, PMID 21173190, PMID 22409430, PMID 18238778, PMID 24549054, PMID 7772607, PMID 14702039, PMID 17974005